anteiso-branched-chain fatty acid biosynthesis in an organism or community that the file does not name
Subsystem of BL (cumbof/muODE), a genome-scale metabolic model of an organism or community that the file does not name. It holds 41 reactions and 6 genes.

reaction | equation | compartment | EC | gene rule | PMID
L-Leucine:2-oxoglutarate aminotransferase | 2-Oxoglutarate + L-Leucine <=> L-Glutamate + 4MOP | cytosol | 2.6.1.42 | CP001095_1_1625 | -
L-Valine:2-oxoglutarate aminotransferase | 2-Oxoglutarate + L-Valine <=> L-Glutamate + 3-Methyl-2-oxobutanoate | cytosol | 2.6.1.42 | CP001095_1_1625 | -
L-Isoleucine:2-oxoglutarate aminotransferase | 2-Oxoglutarate + L-Isoleucine <=> L-Glutamate + 3MOP | cytosol | 2.6.1.42 | CP001095_1_1625 | -
Butyryl-[acyl-carrier protein]:malonyl-CoA C-acyltransferase(decarboxylating, oxoacyl- and enoyl-reducing) | H+ + NADH + But-2-enoyl-[acyl-carrier protein] => NAD + Butyryl-ACP | cytosol | 2.3.1.85, 2.3.1.86 | CP001095_1_1054 or CP001095_1_1631 or CP001095_1_2346 or CP001095_1_425 or CP001095_1_607 | -
butyryl-[acyl-carrier protein]:malonyl-[acyl-carrier-protein] C-acyltransferase (decarboxylating) | H+ + Butyryl-ACP + Malonyl-acyl-carrierprotein- => CO2 + 3-Oxohexanoyl-[acp] + ACP | cytosol | 2.3.1.85, 2.3.1.86 | CP001095_1_1054 or CP001095_1_1631 or CP001095_1_425 or CP001095_1_607 | -
(3R)-3-Hydroxyhexanoyl-[acyl-carrier-protein]:NADP+ oxidoreductase | NADP + D-3-Hydroxyhexanoyl-[acp] <=> H+ + NADPH + 3-Oxohexanoyl-[acp] | cytosol | 2.3.1.85, 2.3.1.86 | CP001095_1_1054 or CP001095_1_1631 or CP001095_1_2346 or CP001095_1_425 or CP001095_1_607 | -
Dodecanoyl-[acyl-carrier protein]:malonyl-CoA C-acyltransferase(decarboxylating, oxoacyl- and enoyl-reducing) | H+ + NADH + (2E)-Dodecenoyl-[acp] => NAD + Dodecanoyl-ACP | cytosol | 2.3.1.85, 2.3.1.86 | CP001095_1_1054 or CP001095_1_1631 or CP001095_1_2346 or CP001095_1_425 or CP001095_1_607 | -
dodecanoyl-[acyl-carrier-protein]:malonyl-[acyl-carrier-protein] C-acyltransferase (decarboxylating) | H+ + Dodecanoyl-ACP + Malonyl-acyl-carrierprotein- => CO2 + 3-oxotetradecanoyl-acp + ACP | cytosol | 2.3.1.85, 2.3.1.86 | CP001095_1_1054 or CP001095_1_1631 or CP001095_1_425 or CP001095_1_607 | -
(3R)-3-Hydroxytetradecanoyl-[acyl-carrier-protein]:NADP+ oxidoreductase | NADP + HMA <=> H+ + NADPH + 3-oxotetradecanoyl-acp | cytosol | 2.3.1.85, 2.3.1.86 | CP001095_1_1054 or CP001095_1_1631 or CP001095_1_2346 or CP001095_1_425 or CP001095_1_607 | -
Dodecanoyl-[acyl-carrier-protein] hydrolase | H2O + Dodecanoyl-ACP => H+ + ACP + ddca | cytosol | 3.1.2.21 | - | -
(3R)-3-Hydroxybutanoyl-[acyl-carrier-protein] hydro-lyase | D-3-Hydroxyhexanoyl-[acp] <=> H2O + (2E)-Hexenoyl-[acp] | cytosol | 2.3.1.85, 2.3.1.86 | CP001095_1_1054 or CP001095_1_1631 or CP001095_1_2346 or CP001095_1_425 or CP001095_1_607 | -
Hexanoyl-[acyl-carrier protein]:malonyl-CoA C-acyltransferase(decarboxylating, oxoacyl- and enoyl-reducing) | H+ + NADH + (2E)-Hexenoyl-[acp] => NAD + Hexanoyl-ACP | cytosol | 2.3.1.85, 2.3.1.86 | CP001095_1_1054 or CP001095_1_1631 or CP001095_1_2346 or CP001095_1_425 or CP001095_1_607 | -
hexanoyl-[acyl-carrier protein]:malonyl-[acyl-carrier-protein] C-acyltransferase (decarboxylating) | H+ + Hexanoyl-ACP + Malonyl-acyl-carrierprotein- => CO2 + 3-oxooctanoyl-acp + ACP | cytosol | 2.3.1.85, 2.3.1.86 | CP001095_1_1054 or CP001095_1_1631 or CP001095_1_425 or CP001095_1_607 | -
(3R)-3-Hydroxyoctanoyl-[acyl-carrier-protein]:NADP+ oxidoreductase | NADP + (R)-3-Hydroxyoctanoyl-[acyl-carrier protein] <=> H+ + NADPH + 3-oxooctanoyl-acp | cytosol | 2.3.1.85, 2.3.1.86 | CP001095_1_1054 or CP001095_1_1631 or CP001095_1_2346 or CP001095_1_425 or CP001095_1_607 | -
Hexanoyl-[acyl-carrier protein]:oxoacyl- and enoyl-reducing and thioester-hydrolysing) | H+ + NADPH + (2E)-Hexenoyl-[acp] => NADP + Hexanoyl-ACP | cytosol | 2.3.1.85, 2.3.1.86 | CP001095_1_1054 or CP001095_1_1631 or CP001095_1_2346 or CP001095_1_425 or CP001095_1_607 | -
(3R)-3-Hydroxypalmitoyl-[acyl-carrier-protein] hydro-lyase | R-3-hydroxypalmitoyl-acyl-carrierprotein- <=> H2O + (2E)-Hexadecenoyl-[acp] | cytosol | 2.3.1.85, 2.3.1.86 | CP001095_1_1054 or CP001095_1_1631 or CP001095_1_2346 or CP001095_1_425 or CP001095_1_607 | -
Hexadecanoyl-[acyl-carrier protein]:malonyl-CoA C-acyltransferase(decarboxylating, oxoacyl- and enoyl-reducing) | H+ + NADH + (2E)-Hexadecenoyl-[acp] => NAD + hexadecanoyl-acp | cytosol | 2.3.1.85, 2.3.1.86 | CP001095_1_1054 or CP001095_1_1631 or CP001095_1_2346 or CP001095_1_425 or CP001095_1_607 | -
Hexadecanoyl-[acyl-carrier protein:malonyl-CoA C-acyltransferase(decarboxylating, oxoacyl- and enoyl-reducing and thioester-hydrolysing) | H+ + NADPH + (2E)-Hexadecenoyl-[acp] => NADP + hexadecanoyl-acp | cytosol | 2.3.1.85, 2.3.1.86 | CP001095_1_1054 or CP001095_1_1631 or CP001095_1_2346 or CP001095_1_425 or CP001095_1_607 | -
(3R)-3-Hydroxybutanoyl-[acyl-carrier-protein] hydro-lyase | (R)-3-Hydroxyoctanoyl-[acyl-carrier protein] => H2O + (2E)-Octenoyl-[acp] | cytosol | 2.3.1.85, 2.3.1.86 | CP001095_1_1054 or CP001095_1_1631 or CP001095_1_2346 or CP001095_1_425 or CP001095_1_607 | -
Octanoyl-[acyl-carrier protein]:malonyl-CoA C-acyltransferase(decarboxylating, oxoacyl- and enoyl-reducing) | H+ + NADH + (2E)-Octenoyl-[acp] => NAD + Octanoyl-ACP | cytosol | 2.3.1.85, 2.3.1.86 | CP001095_1_1054 or CP001095_1_1631 or CP001095_1_2346 or CP001095_1_425 or CP001095_1_607 | -
Octanoyl-[acyl-carrier protein]:malonyl-[acyl-carrier-protein] C-acyltransferase (decarboxylating) | H+ + Octanoyl-ACP + Malonyl-acyl-carrierprotein- => CO2 + 3-oxodecanoyl-acp + ACP | cytosol | 2.3.1.85, 2.3.1.86 | CP001095_1_1054 or CP001095_1_1631 or CP001095_1_425 or CP001095_1_607 | -
(3R)-3-Hydroxydecanoyl-[acyl-carrier-protein]:NADP+ oxidoreductase | H+ + NADPH + 3-oxodecanoyl-acp => NADP + (R)-3-Hydroxydecanoyl-[acyl-carrier protein] | cytosol | 2.3.1.85, 2.3.1.86 | CP001095_1_1054 or CP001095_1_1631 or CP001095_1_2346 or CP001095_1_425 or CP001095_1_607 | -
(3R)-3-Hydroxybutanoyl-[acyl-carrier-protein] hydro-lyase | (R)-3-Hydroxydecanoyl-[acyl-carrier protein] <=> H2O + (2E)-Decenoyl-[acp] | cytosol | 2.3.1.85, 2.3.1.86 | CP001095_1_1054 or CP001095_1_1631 or CP001095_1_2346 or CP001095_1_425 or CP001095_1_607 | -
Decanoyl-[acyl-carrier protein]:malonyl-CoA C-acyltransferase(decarboxylating, oxoacyl- and enoyl-reducing) | H+ + NADH + (2E)-Decenoyl-[acp] => NAD + Decanoyl-ACP | cytosol | 2.3.1.85, 2.3.1.86 | CP001095_1_1054 or CP001095_1_1631 or CP001095_1_2346 or CP001095_1_425 or CP001095_1_607 | -
Decanoyl-[acyl-carrier protein]:malonyl-[acyl-carrier-protein] C-acyltransferase (decarboxylating) | H+ + Decanoyl-ACP + Malonyl-acyl-carrierprotein- => CO2 + 3-oxododecanoyl-acp + ACP | cytosol | 2.3.1.85, 2.3.1.86 | CP001095_1_1054 or CP001095_1_1631 or CP001095_1_425 or CP001095_1_607 | -
(3R)-3-Hydroxydodecanoyl-[acyl-carrier-protein]:NADP+ oxidoreductase | NADP + D-3-Hydroxydodecanoyl-[acp] <=> H+ + NADPH + 3-oxododecanoyl-acp | cytosol | 2.3.1.85, 2.3.1.86 | CP001095_1_1054 or CP001095_1_1631 or CP001095_1_2346 or CP001095_1_425 or CP001095_1_607 | -
fatty-acyl-ACP hydrolase | H2O + Decanoyl-ACP => H+ + ACP + Decanoate | cytosol | 3.1.2.14 | - | -
Decanoyl-[acyl-carrier protein]:malonyl-CoA C-acyltransferase(decarboxylating, oxoacyl- and enoyl-reducing and thioester-hydrolysing) | H+ + NADPH + (2E)-Decenoyl-[acp] => NADP + Decanoyl-ACP | cytosol | 2.3.1.85, 2.3.1.86 | CP001095_1_1054 or CP001095_1_1631 or CP001095_1_2346 or CP001095_1_425 or CP001095_1_607 | -
fatty-acyl-ACP hydrolase | H2O + Octanoyl-ACP => H+ + ACP + octanoate | cytosol | 3.1.2.14 | - | -
Octanoyl-[acyl-carrier protein]:malonyl-CoA C-acyltransferase(decarboxylating, oxoacyl- and enoyl-reducing and thioester-hydrolysing) | H+ + NADPH + (2E)-Octenoyl-[acp] => NADP + Octanoyl-ACP | cytosol | 2.3.1.85, 2.3.1.86 | CP001095_1_1054 or CP001095_1_1631 or CP001095_1_2346 or CP001095_1_425 or CP001095_1_607 | -
(3R)-3-Hydroxypalmitoyl-[acyl-carrier-protein] hydro-lyase | HMA <=> H2O + (2E)-Tetradecenoyl-[acp] | cytosol | 2.3.1.85, 2.3.1.86 | CP001095_1_1054 or CP001095_1_1631 or CP001095_1_2346 or CP001095_1_425 or CP001095_1_607 | -
Tetradecanoyl-[acyl-carrier protein]:malonyl-CoA C-acyltransferase(decarboxylating, oxoacyl- and enoyl-reducing) | H+ + NADH + (2E)-Tetradecenoyl-[acp] => NAD + Myristoyl-ACP | cytosol | 2.3.1.85, 2.3.1.86 | CP001095_1_1054 or CP001095_1_1631 or CP001095_1_2346 or CP001095_1_425 or CP001095_1_607 | -
Tetradecanoyl-[acyl-carrier protein]:malonyl-[acyl-carrier-protein] C-acyltransferase (decarboxylating) | H+ + Myristoyl-ACP + Malonyl-acyl-carrierprotein- => CO2 + 3-oxohexadecanoyl-acp + ACP | cytosol | 2.3.1.85, 2.3.1.86 | CP001095_1_1054 or CP001095_1_1631 or CP001095_1_425 or CP001095_1_607 | -
(3R)-3-Hydroxypalmitoyl-[acyl-carrier-protein]:NADP+ oxidoreductase | NADP + R-3-hydroxypalmitoyl-acyl-carrierprotein- <=> H+ + NADPH + 3-oxohexadecanoyl-acp | cytosol | 2.3.1.85, 2.3.1.86 | CP001095_1_1054 or CP001095_1_1631 or CP001095_1_2346 or CP001095_1_425 or CP001095_1_607 | -
fatty-acyl-ACP hydrolase | H2O + Myristoyl-ACP => H+ + ACP + Myristic acid | cytosol | 3.1.2.14 | - | -
Tetradecanoyl-[acyl-carrier protein]:malonyl-CoA C-acyltransferase(decarboxylating, oxoacyl- and enoyl-reducing and thioester-hydrolysing) | H+ + NADPH + (2E)-Tetradecenoyl-[acp] => NADP + Myristoyl-ACP | cytosol | 2.3.1.85, 2.3.1.86 | CP001095_1_1054 or CP001095_1_1631 or CP001095_1_2346 or CP001095_1_425 or CP001095_1_607 | -
(3R)-3-Hydroxybutanoyl-[acyl-carrier protein]:NADP+ oxidoreductase | NADP + (R)-3-Hydroxybutanoyl-[acyl-carrier protein] <=> H+ + NADPH + Acetoacetyl-ACP | cytosol | 2.3.1.85, 2.3.1.86 | CP001095_1_1054 or CP001095_1_1631 or CP001095_1_2346 or CP001095_1_425 or CP001095_1_607 | -
Acyl-[acyl-carrier-protein]:malonyl-[acyl-carrier-protein] C-acyltransferase (decarboxylating) | H+ + Malonyl-acyl-carrierprotein- + Acetyl-ACP => CO2 + Acetoacetyl-ACP + ACP | cytosol | 2.3.1.85, 2.3.1.86 | CP001095_1_1054 or CP001095_1_1631 or CP001095_1_425 or CP001095_1_607 | -
Dodecanoyl-[acyl-carrier protein]: malonyl-CoA C-acyltransferase(decarboxylating, oxoacyl- and enoyl-reducing and thioester-hydrolysing) | H+ + NADPH + (2E)-Dodecenoyl-[acp] => NADP + Dodecanoyl-ACP | cytosol | 2.3.1.85, 2.3.1.86 | CP001095_1_1054 or CP001095_1_1631 or CP001095_1_2346 or CP001095_1_425 or CP001095_1_607 | -
fatty-acyl-ACP hydrolase | H2O + Octadecanoyl-ACP => H+ + ACP + ocdca | cytosol | 3.1.2.14 | - | -
RXN-9548 | H2O + Stearoyl-[acyl-carrier protein] => H+ + ACP + ocdca | cytosol | 3.1.2.14 | - | -